Metabolic pathways - Triplophysa dalaica (part 12 of 13)
KEGG pathway tdw01100
Organism: Triplophysa dalaica (Eukaryotes > Animals > Fishes > Cypriniformes)
Derived from the reference map by orthology, which does not show that the pathway is active here.

Further reactions:
  (R)-S-Lactoylglutathione <=> Methylglyoxal. (R)-S-Lactoylglutathione <=> Glutathione + Methylglyoxal (R02530, EC 4.4.1.5). Catalysed by lactoylglutathione lyase: glo1 (130432193).
  Prostaglandin F2alpha <=> Prostaglandin E2. Prostaglandin F2alpha + NADP+ <=> Prostaglandin E2 + NADPH + H+ (R02581, EC 1.1.1.184, 1.1.1.189). Catalysed by carbonyl reductase 1: cbr1l, cbr1.
  Prostaglandin E2 <=> Prostaglandin H2. Prostaglandin H2 <=> Prostaglandin E2 (R02265, EC 5.3.99.3). Catalysed by microsomal prostaglandin-E synthase 2: ptgesl (130440347); microsomal prostaglandin-E synthase 1: ptges (130420173); cytosolic prostaglandin-E synthase: ptges3b (130408839), ptges3a (130409244).
  N-Trimethyl-2-aminoethylphosphonate <=> CMP-N-trimethyl-2-aminoethylphosphonate. CTP + N-Trimethyl-2-aminoethylphosphonate <=> Diphosphate + CMP-N-trimethyl-2-aminoethylphosphonate (R02590, EC 2.7.7.15). Catalysed by choline-phosphate cytidylyltransferase: pcyt1bb, pcyt1ba, pcyt1aa, pcyt1ab.
  CMP-N-trimethyl-2-aminoethylphosphonate <=> Diacylglyceryl-N-trimethyl-2-aminoethylphosphonate. CMP-N-trimethyl-2-aminoethylphosphonate + 1,2-Diacyl-sn-glycerol <=> CMP + Diacylglyceryl-N-trimethyl-2-aminoethylphosphonate (R04922, EC 2.7.8.2). Catalysed by diacylglycerol cholinephosphotransferase: chpt1; choline/ethanolamine phosphotransferase: cept1b, cept1a.
  beta-D-Fructose 2,6-bisphosphate <=> beta-D-Fructose 6-phosphate. beta-D-Fructose 2,6-bisphosphate + H2O <=> beta-D-Fructose 6-phosphate + Orthophosphate (R02731, EC 3.1.3.46). Catalysed by 6-phosphofructo-2-kinase / fructose-2,6-biphosphatase 3: pfkfb3 (130420977); fructose-2,6-bisphosphatase: tigara (130413911), tigarb (130421000).
  beta-D-Fructose 6-phosphate <=> alpha-D-Glucose 6-phosphate. alpha-D-Glucose 6-phosphate <=> beta-D-Fructose 6-phosphate (R02740, EC 5.3.1.9). Catalysed by glucose-6-phosphate isomerase: gpia, gpib.
  2-Deoxy-D-ribose 1-phosphate <=> 2-Deoxy-D-ribose 5-phosphate (R02749, EC 5.4.2.7). Catalysed by phosphoglucomutase / phosphopentomutase: pgm2.
  2-Deoxy-D-ribose 5-phosphate <=> D-Glyceraldehyde 3-phosphate. 2-Deoxy-D-ribose 5-phosphate <=> D-Glyceraldehyde 3-phosphate + Acetaldehyde (R01066, EC 4.1.2.4). Catalysed by deoxyribose-phosphate aldolase: dera (130421180).
  2-Deoxy-D-ribose 5-phosphate <=> Deoxyribose. 2-Deoxy-D-ribose 5-phosphate + ADP <=> Deoxyribose + ATP (R02750, EC 2.7.1.15). Catalysed by ribokinase: rbks.
  3-Oxoacyl-[acyl-carrier protein] <=> (3R)-3-Hydroxyacyl-[acyl-carrier protein]. (3R)-3-Hydroxyacyl-[acyl-carrier protein] + NADP+ <=> 3-Oxoacyl-[acyl-carrier protein] + NADPH + H+ (R02767, EC 1.1.1.-). Catalysed by carbonyl reductase 4 / 3-oxoacyl-[acyl-carrier protein] reductase beta subunit: cbr4.
  (3R)-3-Hydroxyacyl-[acyl-carrier protein] <=> trans-2,3-Dehydroacyl-[acyl-carrier protein]. (3R)-3-Hydroxyacyl-[acyl-carrier protein] <=> trans-2,3-Dehydroacyl-[acyl-carrier protein] + H2O (R10208, EC 4.2.1.-). Catalysed by 3-hydroxyacyl-thioester dehydratase, animal type: 130429903.
  P1,P4-Bis(5'-xanthosyl) tetraphosphate <=> XTP. P1,P4-Bis(5'-xanthosyl) tetraphosphate + H2O <=> XTP + Xanthosine 5'-phosphate (R02805, EC 3.6.1.17). Catalysed by bis(5'-nucleosidyl)-tetraphosphatase: nudt2.
  XTP <=> Xanthosine 5'-phosphate. XTP + H2O <=> Xanthosine 5'-phosphate + Diphosphate (R02720, EC 3.6.1.66). Catalysed by XTP/dITP diphosphohydrolase: itpa.
  21-Deoxycortisol <=> Cortisol. 21-Deoxycortisol + [Reduced NADPH---hemoprotein reductase] + Oxygen <=> Cortisol + [Oxidized NADPH---hemoprotein reductase] + H2O (R02838, EC 1.14.14.16). Catalysed by steroid 21-monooxygenase: cyp21a2.
  5-Hydroxyindoleacetaldehyde <=> Serotonin. Serotonin + H2O + Oxygen <=> 5-Hydroxyindoleacetaldehyde + Ammonia + Hydrogen peroxide (R02908, EC 1.4.3.4). Catalysed by monoamine oxidase: si:ch211-127i16.2, maoa.
  Pantetheine <=> Pantetheine 4'-phosphate. ATP + Pantetheine <=> ADP + Pantetheine 4'-phosphate (R02971, EC 2.7.1.33). Catalysed by type II pantothenate kinase: pank2, pank1a, 130439052.
  Leukotriene B4 <=> Leukotriene A4. Leukotriene A4 + H2O <=> Leukotriene B4 (R03057, EC 3.3.2.6). Catalysed by leukotriene-A4 hydrolase: lta4h (130420984).
  Leukotriene A4 <=> 5(S)-HPETE. 5(S)-HPETE <=> Leukotriene A4 + H2O (R03058, EC 1.13.11.34). Catalysed by arachidonate 5-lipoxygenase: 130417024, 130421067, 130430244, 130430247, 130430795, alox5a (130431384).
  5(S)-HPETE <=> Arachidonate. Arachidonate + Oxygen <=> 5(S)-HPETE (R01595, EC 1.13.11.34). Catalysed by arachidonate 5-lipoxygenase: 130417024, 130421067, 130430244, 130430247, 130430795, alox5a.
  5(S)-HPETE <=> 5(S)-HETE. 2 Glutathione + 5(S)-HPETE <=> Glutathione disulfide + 5(S)-HETE + H2O (R07034, EC 1.11.1.12). Catalysed by phospholipid-hydroperoxide glutathione peroxidase: gpx4b, gpx4a.
  Leukotriene C4 <=> Leukotriene A4. Leukotriene A4 + Glutathione <=> Leukotriene C4 (R03059, EC 4.4.1.20). Catalysed by leukotriene-C4 synthase: ltc4s (130438147).
  3-Mercaptolactate <=> Mercaptopyruvate. 3-Mercaptolactate + NAD+ <=> Mercaptopyruvate + NADH + H+ (R03104, EC 1.1.1.27). Catalysed by L-lactate dehydrogenase: ldha, ldhbb, ldhba.
  N-Formyl-L-aspartate <=> L-Aspartate. N-Formyl-L-aspartate + H2O <=> Formate + L-Aspartate (R00526, EC 3.5.1.15). Catalysed by aspartoacylase: aspa.
  4-Trimethylammoniobutanal <=> 4-Trimethylammoniobutanoate. 4-Trimethylammoniobutanal + NAD+ + H2O <=> 4-Trimethylammoniobutanoate + NADH + H+ (R03283, EC 1.2.1.3, 1.2.1.47). Catalysed by aldehyde dehydrogenase (NAD+): aldh3a2b, 130419073, aldh16a1, aldh3a2a, aldh3a1; aldehyde dehydrogenase family 9 member A1: aldh9a1b, aldh9a1a.1; aldehyde dehydrogenase family 7 member A1: aldh7a1.
  4-Trimethylammoniobutanoate <=> Carnitine. 4-Trimethylammoniobutanoate + 2-Oxoglutarate + Oxygen <=> Carnitine + Succinate + CO2 (R02397, EC 1.14.11.1). Catalysed by gamma-butyrobetaine dioxygenase: bbox1 (130419107).
  Pseudouridine <=> Pseudouridine 5'-phosphate. ATP + Pseudouridine <=> ADP + Pseudouridine 5'-phosphate (R03315, EC 2.7.1.83). Catalysed by pseudouridylate synthase / pseudouridine kinase: zgc:136858.
  D-myo-Inositol 1,3-bisphosphate <=> Inositol 1-phosphate. D-myo-Inositol 1,3-bisphosphate + H2O <=> Inositol 1-phosphate + Orthophosphate (R03330, EC 3.1.3.64). Catalysed by myotubularin: mtm1.
  Protein lysine <=> Procollagen 5-hydroxy-L-lysine. Protein lysine + 2-Oxoglutarate + Oxygen <=> Procollagen 5-hydroxy-L-lysine + Succinate + CO2 (R03376, EC 1.14.11.4). Catalysed by procollagen-lysine,2-oxoglutarate 5-dioxygenase 1: plod1a (130440206); procollagen-lysine,2-oxoglutarate 5-dioxygenase 2: plod2 (130413212); lysyl hydroxylase/galactosyltransferase/glucosyltransferase: plod3 (130409310).
  Procollagen 5-hydroxy-L-lysine <=> 5-(D-Galactosyloxy)-L-lysine-procollagen. UDP-alpha-D-galactose + Procollagen 5-hydroxy-L-lysine <=> UDP + 5-(D-Galactosyloxy)-L-lysine-procollagen (R03380, EC 2.4.1.50). Catalysed by collagen beta-1,O-galactosyltransferase: cercam (130412216), colgalt1a (130426715), colgalt1b (130437300), colgalt2b (130439977); lysyl hydroxylase/galactosyltransferase/glucosyltransferase: plod3.
  L-Hydroxylysine <=> 5-Phosphooxy-L-lysine. GTP + L-Hydroxylysine <=> GDP + 5-Phosphooxy-L-lysine (R03378, EC 2.7.1.81). Catalysed by hydroxylysine kinase: hykk.2 (130430509).
  5-Phosphooxy-L-lysine <=> L-2-Aminoadipate 6-semialdehyde. 5-Phosphooxy-L-lysine + H2O <=> L-2-Aminoadipate 6-semialdehyde + Ammonia + Orthophosphate (R10270, EC 4.2.3.134). Catalysed by 5-phosphonooxy-L-lysine phospho-lyase: phykpl (130428978).
  1-(1-Alkenyl)-sn-glycero-3-phosphoethanolamine <=> sn-Glycero-3-phosphoethanolamine. 1-(1-Alkenyl)-sn-glycero-3-phosphoethanolamine + H2O <=> Aldehyde + sn-Glycero-3-phosphoethanolamine (R03415, EC 3.3.2.2). Catalysed by alkenylglycerophosphocholine hydrolase: tmem86a (130414371), tmem86b (130425724).
  N6,N6,N6-Trimethyl-L-lysine <=> (3S)-3-Hydroxy-N6,N6,N6-trimethyl-L-lysine. N6,N6,N6-Trimethyl-L-lysine + 2-Oxoglutarate + Oxygen <=> (3S)-3-Hydroxy-N6,N6,N6-trimethyl-L-lysine + Succinate + CO2 (R03451, EC 1.14.11.8). Catalysed by trimethyllysine dioxygenase: tmlhe (130408339).
  1D-myo-Inositol 3,4,5,6-tetrakisphosphate <=> 1D-myo-Inositol 1,3,4,5,6-pentakisphosphate. ATP + 1D-myo-Inositol 3,4,5,6-tetrakisphosphate <=> ADP + 1D-myo-Inositol 1,3,4,5,6-pentakisphosphate (R03479, EC 2.7.1.134). Catalysed by inositol-1,3,4-trisphosphate 5/6-kinase / inositol-tetrakisphosphate 1-kinase: itpk1a, itpk1b.
  Phylloquinone <=> Vitamin K1 epoxide. Phylloquinone + Oxidized dithiothreitol + H2O <=> Vitamin K1 epoxide + Dithiothreitol (R03511, EC 1.17.4.4). Catalysed by vitamin-K-epoxide reductase (warfarin-sensitive): vkorc1l1 (130419180).
  Vitamin K1 epoxide <=> Phylloquinol. Gla protein + Vitamin K1 epoxide + H2O <=> Gla protein precursor + Phylloquinol + CO2 + Oxygen (R05144, EC 4.1.1.90). Catalysed by vitamin K-dependent gamma-carboxylase: ggcx (130411670).
  2-Hydroxyglutarate <=> 2-Oxoglutarate. 2-Hydroxyglutarate + FAD <=> 2-Oxoglutarate + FADH2 (R03534, EC 1.1.99.2). Catalysed by 2-hydroxyglutarate dehydrogenase: l2hgdh (130431826).
  Carbamate <=> Carbamoyl phosphate. ATP + Carbamate <=> ADP + Carbamoyl phosphate (R01395, EC 6.3.5.5). Catalysed by carbamoyl-phosphate synthase / aspartate carbamoyltransferase / dihydroorotase: cad.
  L-Selenocysteine <=> L-Alanine + Hydrogen selenide. L-Selenocysteine + Reduced acceptor <=> Hydrogen selenide + L-Alanine + Acceptor (R03599, EC 4.4.1.16). Catalysed by selenocysteine lyase: scly (130424514).
  Hydrogen selenide <=> Selenophosphoric acid. ATP + Hydrogen selenide + H2O <=> AMP + Selenophosphoric acid + Orthophosphate (R03595, EC 2.7.9.3). Catalysed by selenide, water dikinase: sephs3 (130409666), sephs1 (130436046).
  Selenophosphoric acid <=> L-Selenocysteinyl-tRNA(Sec). O-Phosphoseryl-tRNA(Sec) + Selenophosphoric acid + H2O <=> L-Selenocysteinyl-tRNA(Sec) + 2 Orthophosphate (R08224, EC 2.9.1.2). Catalysed by O-phospho-L-seryl-tRNASec:L-selenocysteinyl-tRNA synthase: sepsecs (130418984).
  Linoleate <=> Phosphatidylcholine. Phosphatidylcholine + H2O <=> 1-Acyl-sn-glycero-3-phosphocholine + Linoleate (R07064, EC 3.1.1.4). Catalysed by secretory phospholipase A2: 130406871, pla2g3, 130411978, pla2g12a, pla2g10, proca1, pla2g12b; phospholipase B1, membrane-associated: 130433950, plb1; cytosolic phospholipase A2: pla2g4aa, 130418764, 130419168, 130419606, pla2g4ab, 130436426, 130436427, 130436836, 130436837, 130436949; calcium-independent phospholipase A2: pla2g6; HRAS-like suppressor 3: 130418229, rarres3l, 130438191.
  Glutaminyl-tRNA <=> L-Glutamine. ATP + L-Glutamine + tRNA(Gln) <=> AMP + Diphosphate + Glutaminyl-tRNA (R03652, EC 6.1.1.18). Catalysed by glutaminyl-tRNA synthetase: qars1 (130407324).
  L-Dopachrome <=> 5,6-Dihydroxyindole-2-carboxylate (R03673, EC 5.3.3.12). Catalysed by dopachrome tautomerase: dct (130427626).
  5,6-Dihydroxyindole-2-carboxylate <=> 5,6-Indolequinone-2-carboxylic acid. 2 5,6-Dihydroxyindole-2-carboxylate + Oxygen <=> 2 5,6-Indolequinone-2-carboxylic acid + 2 H2O (R08965, EC 1.14.18.-). Catalysed by tyrosinase-related protein 1: tyrp1a (130425768), tyrp1b (130435719).
  5,6-Dihydroxyindole <=> Indole-5,6-quinone. 2 5,6-Dihydroxyindole + Oxygen <=> 2 Indole-5,6-quinone + 2 H2O (R04884, EC 1.14.18.1). Catalysed by tyrosinase: tyr.
  2-Dehydro-3-deoxy-L-fuconate <=> L-Fuconate. L-Fuconate <=> 2-Dehydro-3-deoxy-L-fuconate + H2O (R03688, EC 4.2.1.68). Catalysed by L-fuconate dehydratase: enosf1 (130428074).
  Aminoacetone <=> Methylglyoxal. Aminoacetone + H2O + Oxygen <=> Methylglyoxal + Ammonia + Hydrogen peroxide (R02529, EC 1.4.3.21, 1.4.3.4). Catalysed by monoamine oxidase: si:ch211-127i16.2, maoa; primary-amine oxidase: aoc2.
  Linoleoyl-CoA <=> gamma-Linolenoyl-CoA. Linoleoyl-CoA + 2 Ferrocytochrome b5 + Oxygen + 2 H+ <=> gamma-Linolenoyl-CoA + 2 Ferricytochrome b5 + 2 H2O (R03814, EC 1.14.19.3). Catalysed by acyl-CoA 6-desaturase (Delta-6 desaturase): fads2 (130413973).
  Phylloquinone <=> Phylloquinol. Phylloquinone + NADH + H+ <=> Phylloquinol + NAD+ (R03816, EC 1.6.5.2). Catalysed by NAD(P)H dehydrogenase (quinone): nqo1.
  Tryparedoxin <=> Tryparedoxin disulfide. 2'-Deoxyribonucleoside diphosphate + Tryparedoxin disulfide + H2O <=> Ribonucleoside diphosphate + Tryparedoxin (R08363, EC 1.17.4.1). Catalysed by ribonucleoside-diphosphate reductase subunit M1: rrm1; ribonucleoside-diphosphate reductase subunit M2: 130434966.
  Protein lysine <=> Protein N6-methyl-L-lysine. Protein lysine + S-Adenosyl-L-methionine <=> Protein N6-methyl-L-lysine + S-Adenosyl-L-homocysteine (R03875, EC 2.1.1.354, 2.1.1.355, 2.1.1.356, 2.1.1.357, 2.1.1.359, 2.1.1.360, 2.1.1.361, 2.1.1.364, 2.1.1.367, 2.1.1.370, 2.1.1.371, 2.1.1.60). Catalysed by [histone H3]-lysine9 N-methyltransferase (ecotropic virus integration site 1 protein): mecom (130428395); [histone H3]-lysine4 N-trimethyltransferase ASH1L: ash1l (130415758); [histone H3]-lysine4 N-trimethyltransferase MLL1: kmt2a (130428963); [histone H3]-lysine4 N-trimethyltransferase MLL2: kmt2d (130409817); [histone H3]-lysine4 N-trimethyltransferase MLL3: kmt2ca (130413552), kmt2cb (130418290); [histone H3]-lysine4 N-trimethyltransferase MLL5: kmt2e (130421504); [histone H3]-lysine9 N-trimethyltransferase SUV39H: suv39h1b (130440295), suv39h1a (130440297); [histone H3]-lysine9 N-trimethyltransferase EHMT: ehmt1b (130407939), ehmt2 (130415460), ehmt1a (130418961); [histone H3]-lysine4 N-trimethyltransferase SETD1: setd1ba (130412062), setd1a (130426845), setd1bb (130440017); [histone H3]-lysine36 N-trimethyltransferase: setd2 (130432613); [histone H3]-lysine36 N-dimethyltransferase NSD2: nsd2 (130431262); [histone H3]-lysine4 N-dimethyltransferase / [histone H3]-lysine27 N-dimethyltransferase: nsd3 (130411726); [histone H3]-lysine4/36 N-trimethyltransferase SMYD: smyd1a (130418792), smyd2b (130434372), smyd3 (130437404), smyd2a (130437435), smyd1b (130440006); [histone H3]-lysine79 N-trimethyltransferase: dot1l (130429614); [histone H4]-lysine20 N-methyltransferase SETD8: kmt5aa (130411644), kmt5ab (130420150); [histone H3]-lysine27 N-trimethyltransferase EZH2: ezh2 (130413153); [histone H3]-lysine4 N-methyltransferase: setd7 (130437854); [histone H3]-lysine9 N-trimethyltransferase PRDM2: prdm2b (130410267), prdm2a (130439932); [histone H3]-lysine36 N-dimethyltransferase SETMAR: setmar (130410351); [histone H3]-lysine4 N-trimethyltransferase MLL4: kmt2ba (130415530), kmt2bb (130428110); [histone H3]-lysine36 N-dimethyltransferase NSD1: nsd1b (130408001), nsd1a (130437676); [histone H3]-lysine27 N-trimethyltransferase EZH1: ezh1 (130426412); [histone H3]-lysine9 N-trimethyltransferase SETDB2: setdb2 (130440132); calmodulin-lysine N-methyltransferase: camkmt (130432024); [histone H4]-lysine20 N-methyltransferase PRDM6: prdm6 (130440366); [histone H3]-lysine4 N-trimethyltransferase PRDM7/9: 130411270, 130411271, 130411273, prdm9 (130438626); [histone H3]-lysine9 N-methyltransferase: prdm16 (130440002).
  Protein N6-methyl-L-lysine <=> Protein N6,N6-dimethyl-L-lysine. S-Adenosyl-L-methionine + Protein N6-methyl-L-lysine <=> S-Adenosyl-L-homocysteine + Protein N6,N6-dimethyl-L-lysine (R04866, EC 2.1.1.354, 2.1.1.355, 2.1.1.356, 2.1.1.357, 2.1.1.359, 2.1.1.360, 2.1.1.362, 2.1.1.370, 2.1.1.371, 2.1.1.60). Catalysed by [histone H3]-lysine4 N-trimethyltransferase ASH1L: ash1l; [histone H3]-lysine4 N-trimethyltransferase MLL1: kmt2a; [histone H3]-lysine4 N-trimethyltransferase MLL2: kmt2d; [histone H3]-lysine4 N-trimethyltransferase MLL3: kmt2ca, kmt2cb; [histone H3]-lysine4 N-trimethyltransferase MLL5: kmt2e; [histone H3]-lysine9 N-trimethyltransferase SUV39H: suv39h1b, suv39h1a; [histone H3]-lysine9 N-trimethyltransferase EHMT: ehmt1b, ehmt2, ehmt1a; [histone H3]-lysine4 N-trimethyltransferase SETD1: setd1ba, setd1a, setd1bb; [histone H3]-lysine36 N-trimethyltransferase: setd2; [histone H3]-lysine36 N-dimethyltransferase NSD2: nsd2; [histone H3]-lysine4 N-dimethyltransferase / [histone H3]-lysine27 N-dimethyltransferase: nsd3; [histone H3]-lysine4/36 N-trimethyltransferase SMYD: smyd1a, smyd2b, smyd3, smyd2a, smyd1b; [histone H3]-lysine79 N-trimethyltransferase: dot1l; [histone H4]-N-methyl-L-lysine20 N-methyltransferase: kmt5c (130426382), kmt5b (130435454); [histone H3]-lysine27 N-trimethyltransferase EZH2: ezh2; [histone H3]-lysine9 N-trimethyltransferase PRDM2: prdm2b, prdm2a; [histone H3]-lysine36 N-dimethyltransferase SETMAR: setmar; [histone H3]-lysine4 N-trimethyltransferase MLL4: kmt2ba, kmt2bb; [histone H3]-lysine36 N-dimethyltransferase NSD1: nsd1b, nsd1a; [histone H3]-lysine27 N-trimethyltransferase EZH1: ezh1; [histone H3]-lysine9 N-trimethyltransferase SETDB2: setdb2; calmodulin-lysine N-methyltransferase: camkmt; [histone H3]-lysine4 N-trimethyltransferase PRDM7/9: 130411270, 130411271, 130411273, prdm9.
  Protein N6,N6-dimethyl-L-lysine <=> Protein N6,N6,N6-trimethyl-L-lysine. S-Adenosyl-L-methionine + Protein N6,N6-dimethyl-L-lysine <=> S-Adenosyl-L-homocysteine + Protein N6,N6,N6-trimethyl-L-lysine (R04867, EC 2.1.1.354, 2.1.1.355, 2.1.1.356, 2.1.1.359, 2.1.1.360, 2.1.1.366, 2.1.1.60). Catalysed by [histone H3]-lysine4 N-trimethyltransferase ASH1L: ash1l; [histone H3]-lysine4 N-trimethyltransferase MLL1: kmt2a; [histone H3]-lysine4 N-trimethyltransferase MLL2: kmt2d; [histone H3]-lysine4 N-trimethyltransferase MLL3: kmt2ca, kmt2cb; [histone H3]-lysine4 N-trimethyltransferase MLL5: kmt2e; [histone H3]-lysine9 N-trimethyltransferase SUV39H: suv39h1b, suv39h1a; [histone H3]-lysine9 N-trimethyltransferase EHMT: ehmt1b, ehmt2, ehmt1a; [histone H3]-N6,N6-dimethyl-lysine9 N-methyltransferase: setdb1a (130415319), setdb1b (130433287); [histone H3]-lysine4 N-trimethyltransferase SETD1: setd1ba, setd1a, setd1bb; [histone H3]-lysine36 N-trimethyltransferase: setd2; [histone H3]-lysine36 N-dimethyltransferase NSD2: nsd2; [histone H3]-lysine4 N-dimethyltransferase / [histone H3]-lysine27 N-dimethyltransferase: nsd3; [histone H3]-lysine4/36 N-trimethyltransferase SMYD: smyd1a, smyd2b, smyd3, smyd2a, smyd1b; [histone H3]-lysine79 N-trimethyltransferase: dot1l; [histone H3]-lysine27 N-trimethyltransferase EZH2: ezh2; [histone H3]-lysine9 N-trimethyltransferase PRDM2: prdm2b, prdm2a; [histone H3]-lysine4 N-trimethyltransferase MLL4: kmt2ba, kmt2bb; [histone H3]-lysine36 N-dimethyltransferase NSD1: nsd1b, nsd1a; [histone H3]-lysine27 N-trimethyltransferase EZH1: ezh1; [histone H3]-lysine9 N-trimethyltransferase SETDB2: setdb2; calmodulin-lysine N-methyltransferase: camkmt; [histone H3]-lysine4 N-trimethyltransferase PRDM7/9: 130411270, 130411271, 130411273, prdm9.
  Glutaminyl-tRNA <=> L-Glutamyl-tRNA(Gln). Glutaminyl-tRNA + L-Glutamate + Orthophosphate + ADP <=> L-Glutamyl-tRNA(Gln) + L-Glutamine + ATP + H2O (R03905, EC 6.3.5.7). Catalysed by aspartyl-tRNA(Asn)/glutamyl-tRNA(Gln) amidotransferase subunit A: qrsl1 (130436884); aspartyl-tRNA(Asn)/glutamyl-tRNA(Gln) amidotransferase subunit B: gatb (130439143); aspartyl-tRNA(Asn)/glutamyl-tRNA(Gln) amidotransferase subunit C: gatc (130419515).
  Chondroitin <=> Dermatan (R04104, EC 5.1.3.19). Catalysed by chondroitin-glucuronate 5-epimerase: 130413693, dsela (130418536), dse (130434343).
  3-Hydroxyisovaleryl-CoA <=> 3-Methylcrotonyl-CoA. 3-Hydroxyisovaleryl-CoA <=> 3-Methylcrotonyl-CoA + H2O (R04137, EC 4.2.1.17). Catalysed by enoyl-CoA hydratase: echs1; enoyl-CoA hydratase / 3-hydroxyacyl-CoA dehydrogenase / 3,2-trans-enoyl-CoA isomerase: ehhadh; enoyl-CoA hydratase / long-chain 3-hydroxyacyl-CoA dehydrogenase: hadhaa, hadhab.
  2-Acyl-1-alkyl-sn-glycero-3-phosphate <=> 1-Alkyl-2-acylglycerol. 2-Acyl-1-alkyl-sn-glycero-3-phosphate + H2O <=> 1-Alkyl-2-acylglycerol + Orthophosphate (R04162, EC 3.1.3.4). Catalysed by phospholipid phosphatase: plpp1b, plpp1a, plpp2a, 130418184, ppap2d, plpp2b, plpp3.
  Globoside <=> alpha-D-Galactosyl-(1->4)-beta-D-galactosyl-(1->4)-beta-D-glucosyl-(1<->1)-ceramide. alpha-D-Galactosyl-(1->4)-beta-D-galactosyl-(1->4)-beta-D-glucosyl-(1<->1)-ceramide + N-Acetyl-D-galactosamine <=> Globoside + H2O (R04184, EC 3.2.1.52). Catalysed by hexosaminidase: hexa, hexb.
  alpha-D-Galactosyl-(1->4)-beta-D-galactosyl-(1->4)-beta-D-glucosyl-(1<->1)-ceramide <=> Lactosylceramide. alpha-D-Galactosyl-(1->4)-beta-D-galactosyl-(1->4)-beta-D-glucosyl-(1<->1)-ceramide + H2O <=> D-Galactose + Lactosylceramide (R03618, EC 3.2.1.22). Catalysed by alpha-galactosidase: gla.
  (2S,3S)-3-Hydroxy-2-methylbutanoyl-CoA <=> 2-Methylacetoacetyl-CoA. (2S,3S)-3-Hydroxy-2-methylbutanoyl-CoA + NAD+ <=> 2-Methylacetoacetyl-CoA + NADH + H+ (R04203, EC 1.1.1.178, 1.1.1.35). Catalysed by 3-hydroxyacyl-CoA dehydrogenase: hadh; enoyl-CoA hydratase / 3-hydroxyacyl-CoA dehydrogenase / 3,2-trans-enoyl-CoA isomerase: ehhadh; 3-hydroxyacyl-CoA dehydrogenase / 3-hydroxy-2-methylbutyryl-CoA dehydrogenase: hsd17b10 (130409300).
  (2S,3S)-3-Hydroxy-2-methylbutanoyl-CoA <=> 2-Methylbut-2-enoyl-CoA. (2S,3S)-3-Hydroxy-2-methylbutanoyl-CoA <=> 2-Methylbut-2-enoyl-CoA + H2O (R04204, EC 4.2.1.17). Catalysed by enoyl-CoA hydratase: echs1; enoyl-CoA hydratase / 3-hydroxyacyl-CoA dehydrogenase / 3,2-trans-enoyl-CoA isomerase: ehhadh; enoyl-CoA hydratase / long-chain 3-hydroxyacyl-CoA dehydrogenase: hadhaa, hadhab.
  2-Methylbut-2-enoyl-CoA <=> (S)-2-Methylbutanoyl-CoA. (S)-2-Methylbutanoyl-CoA + Acceptor <=> 2-Methylbut-2-enoyl-CoA + Reduced acceptor (R03172, EC 1.3.8.1, 1.3.8.5, 1.3.8.7). Catalysed by butyryl-CoA dehydrogenase: acads; acyl-CoA dehydrogenase: 130417858, 130417871; short-chain 2-methylacyl-CoA dehydrogenase: acadsb.
  2-Aminoethylphosphonate <=> CMP-2-aminoethylphosphonate. CTP + 2-Aminoethylphosphonate <=> Diphosphate + CMP-2-aminoethylphosphonate (R04247, EC 2.7.7.14). Catalysed by ethanolamine-phosphate cytidylyltransferase: pcyt2.
  CMP-2-aminoethylphosphonate <=> Diacylglyceryl-2-aminoethylphosphonate. CMP-2-aminoethylphosphonate + 1,2-Diacyl-sn-glycerol <=> CMP + Diacylglyceryl-2-aminoethylphosphonate (R04920, EC 2.7.8.1). Catalysed by ethanolaminephosphotransferase: selenoi; choline/ethanolamine phosphotransferase: cept1b, cept1a.
  trans-3-Hydroxy-L-proline <=> 1-Pyrroline-2-carboxylate. trans-3-Hydroxy-L-proline <=> 1-Pyrroline-2-carboxylate + H2O (R04374, EC 4.2.1.77). Catalysed by trans-L-3-hydroxyproline dehydratase: 130434068.
  1-(1-Alkenyl)-sn-glycero-3-phosphoethanolamine <=> O-1-Alk-1-enyl-2-acyl-sn-glycero-3-phosphoethanolamine. Acyl-CoA + 1-(1-Alkenyl)-sn-glycero-3-phosphoethanolamine <=> CoA + O-1-Alk-1-enyl-2-acyl-sn-glycero-3-phosphoethanolamine (R04413, EC 2.3.1.121). Catalysed by lysophospholipid acyltransferase: 130435752, lpcat4.
  O-1-Alk-1-enyl-2-acyl-sn-glycero-3-phosphoethanolamine <=> 1-Alkyl-2-acylglycerophosphoethanolamine. 1-Alkyl-2-acylglycerophosphoethanolamine + 2 Ferrocytochrome b5 + Oxygen + 2 H+ <=> O-1-Alk-1-enyl-2-acyl-sn-glycero-3-phosphoethanolamine + 2 Ferricytochrome b5 + 2 H2O (R04571, EC 1.14.19.77). Catalysed by plasmanylethanolamine desaturase: peds1a (130435587), peds1b (130440038).
  O-1-Alk-1-enyl-2-acyl-sn-glycero-3-phosphoethanolamine <=> 1-Alkenyl-2-acylglycerol. O-1-Alk-1-enyl-2-acyl-sn-glycero-3-phosphoethanolamine + CMP <=> 1-Alkenyl-2-acylglycerol + CDP-ethanolamine (R07384, EC 2.7.8.1). Catalysed by ethanolaminephosphotransferase: selenoi; choline/ethanolamine phosphotransferase: cept1b, cept1a.
  O-1-Alk-1-enyl-2-acyl-sn-glycero-3-phosphoethanolamine <=> 2-Acyl-1-(1-alkenyl)-sn-glycero-3-phosphate. O-1-Alk-1-enyl-2-acyl-sn-glycero-3-phosphoethanolamine + H2O <=> 2-Acyl-1-(1-alkenyl)-sn-glycero-3-phosphate + Ethanolamine (R07385, EC 3.1.4.4). Catalysed by phospholipase D1/2: pld1b, pld1a, pld2, si:ch211-168k14.2; phospholipase D3/4: pld3, 130436415.
  Phosphatidylinositol-3,4,5-trisphosphate <=> 1-Phosphatidyl-D-myo-inositol 4,5-bisphosphate. Phosphatidylinositol-3,4,5-trisphosphate + H2O <=> 1-Phosphatidyl-D-myo-inositol 4,5-bisphosphate + Orthophosphate (R04513, EC 3.1.3.67). Catalysed by phosphatidylinositol-3,4,5-trisphosphate 3-phosphatase and dual-specificity protein phosphatase PTEN: ptena, ptenb.
  Phosphatidylinositol-3,4,5-trisphosphate <=> 1-Phosphatidyl-D-myo-inositol 4,5-bisphosphate. ATP + 1-Phosphatidyl-D-myo-inositol 4,5-bisphosphate <=> ADP + Phosphatidylinositol-3,4,5-trisphosphate (R04545, EC 2.7.1.153). Catalysed by phosphatidylinositol-4,5-bisphosphate 3-kinase catalytic subunit alpha/beta/delta: pik3cd (130409365), zgc:158659 (130409785), pik3ca (130410123), pik3cb (130428689); phosphatidylinositol-4,5-bisphosphate 3-kinase catalytic subunit gamma: si:rp71-17i16.5 (130408935), pik3cg (130421296).
  D-Galactosyl-N-acetyl-D-galactosaminyl-(N-acetylneuraminyl)-D-galactosyl-D-glucosylceramide <=> N-Acetyl-D-galactosaminyl-(N-acetylneuraminyl)-D-galactosyl-D-glucosylceramide. D-Galactosyl-N-acetyl-D-galactosaminyl-(N-acetylneuraminyl)-D-galactosyl-D-glucosylceramide + H2O <=> N-Acetyl-D-galactosaminyl-(N-acetylneuraminyl)-D-galactosyl-D-glucosylceramide + D-Galactose (R04633, EC 3.2.1.23). Catalysed by beta-galactosidase: glb1.
  N-Acetyl-D-galactosaminyl-(N-acetylneuraminyl)-D-galactosyl-D-glucosylceramide <=> GM3. N-Acetyl-D-galactosaminyl-(N-acetylneuraminyl)-D-galactosyl-D-glucosylceramide + H2O <=> GM3 + N-Acetyl-D-galactosamine (R04586, EC 3.2.1.52). Catalysed by hexosaminidase: hexa, hexb.
  GM3 <=> Lactosylceramide. Lactosylceramide + N-Acetylneuraminate <=> GM3 + H2O (R03491, EC 3.2.1.18). Catalysed by sialidase-2/3/4: neu3.1, 130408113, neu4.
  17alpha,21-Dihydroxy-5beta-pregnane-3,11,20-trione <=> Cortisone. 17alpha,21-Dihydroxy-5beta-pregnane-3,11,20-trione + NADP+ <=> Cortisone + NADPH + H+ (R02893, EC 1.3.1.3). Catalysed by 3-oxo-5-beta-steroid 4-dehydrogenase: 130414286.
  Dihydrocortisol <=> Cortisol. Dihydrocortisol + NADP+ <=> Cortisol + NADPH + H+ (R02841, EC 1.3.1.3). Catalysed by 3-oxo-5-beta-steroid 4-dehydrogenase: 130414286.
  5-Hydroxyindoleacetaldehyde <=> 5-Hydroxyindoleacetate. 5-Hydroxyindoleacetaldehyde + NAD+ + H2O <=> 5-Hydroxyindoleacetate + H+ + NADH (R04903, EC 1.2.1.3). Catalysed by aldehyde dehydrogenase (NAD+): aldh3a2b, 130419073, aldh16a1, aldh3a2a, aldh3a1; aldehyde dehydrogenase family 9 member A1: aldh9a1b, aldh9a1a.1; aldehyde dehydrogenase family 7 member A1: aldh7a1.
  5-Hydroxyindoleacetaldehyde <=> 5-Hydroxyindoleacetate. 5-Hydroxyindoleacetaldehyde + Oxygen + H2O <=> 5-Hydroxyindoleacetate + Hydrogen peroxide (R04904, EC 1.2.3.1). Catalysed by aldehyde oxidase: aox6, aox5.
  5-Hydroxykynurenamine <=> 4,6-Dihydroxyquinoline. 5-Hydroxykynurenamine + H2O + Oxygen <=> 4,6-Dihydroxyquinoline + Ammonia + Hydrogen peroxide + H2O (R04908, EC 1.4.3.4). Catalysed by monoamine oxidase: si:ch211-127i16.2, maoa.
  5-Hydroxykynurenamine <=> 5-Hydroxykynurenine. 5-Hydroxykynurenamine + CO2 <=> 5-Hydroxykynurenine (R04909, EC 4.1.1.28). Catalysed by aromatic-L-amino-acid/L-tryptophan decarboxylase: ddc.
  Se-Methyl-L-selenocysteine <=> Methaneselenol. Se-Methyl-L-selenocysteine + H2O <=> Pyruvate + Ammonia + Methaneselenol (R09366, EC 4.4.1.1, 4.4.1.13). Catalysed by kynurenine---oxoglutarate transaminase / cysteine-S-conjugate beta-lyase / glutamine---phenylpyruvate transaminase: kyat1, 130424480; cystathionine gamma-lyase: 130425086.
  L-Selenocystathionine <=> Selenohomocysteine. L-Selenocystathionine + H2O <=> Selenohomocysteine + Ammonia + Pyruvate (R04941, EC 4.4.1.13). Catalysed by kynurenine---oxoglutarate transaminase / cysteine-S-conjugate beta-lyase / glutamine---phenylpyruvate transaminase: kyat1, 130424480.
  Selenohomocysteine <=> L-Selenomethionine. Selenohomocysteine + 5-Methyltetrahydropteroyltri-L-glutamate <=> L-Selenomethionine + Tetrahydropteroyltri-L-glutamate (R09365, EC 2.1.1.13). Catalysed by 5-methyltetrahydrofolate--homocysteine methyltransferase: mtr.
  L-Selenomethionine <=> Methaneselenol. L-Selenomethionine + H2O <=> Methaneselenol + Ammonia + 2-Oxobutanoate (R04770, EC 4.4.1.1). Catalysed by cystathionine gamma-lyase: 130425086.
  L-Selenomethionine <=> Selenomethionyl-tRNA(Met). ATP + L-Selenomethionine + tRNA(Met) <=> AMP + Diphosphate + Selenomethionyl-tRNA(Met) (R04773, EC 6.1.1.10). Catalysed by methionyl-tRNA synthetase: mars1 (130424542), mars2 (130437960).
  D-Urobilinogen <=> Bilirubin beta-diglucuronide. Bilirubin beta-diglucuronide + 2 H2O + 3 Reduced acceptor <=> D-Urobilinogen + 2 D-Glucuronate + 3 Acceptor (R04979, EC 3.2.1.31). Catalysed by beta-glucuronidase: gusb.
  GA1 <=> GA2. GA1 + H2O <=> GA2 + D-Galactose (R05112, EC 3.2.1.23). Catalysed by beta-galactosidase: glb1.
  GA2 <=> Lactosylceramide. GA2 + H2O <=> Lactosylceramide + N-Acetyl-D-galactosamine (R03492, EC 3.2.1.52). Catalysed by hexosaminidase: hexa, hexb.
  trans-3-Chloroacrylic acid <=> trans-3-Chloroallyl aldehyde. trans-3-Chloroallyl aldehyde + H2O <=> trans-3-Chloroacrylic acid + 2 H+ (R05237, EC 1.2.1.3). Catalysed by aldehyde dehydrogenase (NAD+): aldh3a2b, 130419073, aldh16a1, aldh3a2a, aldh3a1.
